Purine metabolism in Helicobacter pylori BM012S
Subsystem of 1407463.3 (emmamglass/PATHGENN), a genome-scale metabolic model of Helicobacter pylori BM012S. It holds 59 reactions and 39 genes.
The model file names no subsystems; reactions are grouped by the subsystem or pathway that their identifiers have in BiGG, VMH, KEGG or MetaCyc, so a group may be only a fragment of its pathway.
Identifiers like hpa:HPAG1_0192 are KEGG genes, often of other species, which seem to stand in for this genome's matching genes.

1. ATP:IDP phosphotransferase, EC 2.7.4.6
   IDP + ATP ⇌ ITP + ADP  (cytosol)
   Genes: hpa:HPAG1_0192

2. Inosine 5'-triphosphate pyrophosphohydrolase, EC 3.6.1.-, 3.6.1.19, 3.6.1.8
   H2O + ITP → PPi + 2 H+ + IMP  (cytosol)
   Genes: hhm:BN341_17700

3. ADENYLOSUCCINATE-SYNTHASE-RXN, EC 6.3.4.4
   L-Aspartate + IMP + GTP → Adenylosuccinate + Phosphate + GDP + 2 H+  (cytosol)
   Genes: heb:U063_0597

4. 6-N-(1,2-dicarboxyethyl)AMP AMP-lyase, EC 4.3.2.2
   Adenylosuccinate ⇌ AMP + Fumarate  (cytosol)
   Genes: heb:U063_1428

5. 6-N-(1,2-Dicarboxyethyl)Amp Amp-Lyase, EC 4.3.2.2
   SAICAR ⇌ Fumarate + AICAR  (cytosol)
   Genes: heb:U063_1428

6. IMP dehydrogenase, EC 1.1.1.205
   H2O + NAD + IMP ⇌ XMP + NADH + H+  (cytosol)
   Genes: heb:U063_1133

7. Gmp Synthetase, EC 6.3.4.1, 6.3.5.2
   ATP + NH3 + XMP → PPi + AMP + 3 H+ + GMP  (cytosol)
   Genes: heb:U063_1357

8. 5'-AMP nucleotidase, EC 3.1.3.5
   H2O + GMP ⇌ Phosphate + Guanosine  (cytosol)
   Genes: tnr:Thena_1171 or heb:U063_0746

9. Inosine-5'-Phosphate:Nadp+ Oxidoreductase (Aminating), EC 1.6.6.8, 1.7.1.7
   NADPH + 2 H+ + GMP → NADP + NH3 + IMP  (cytosol)
   Genes: heb:U063_1159

10. 5'-AMP nucleotidase, EC 3.1.3.5, 3.1.3.99
   H2O + IMP ⇌ Phosphate + Inosine  (cytosol)
   Genes: tnr:Thena_1171 or heb:U063_0746

11. Guanylate Kinase, EC 2.7.4.8
   ATP + H+ + GMP ⇌ ADP + GDP  (cytosol)
   Genes: hpa:HPAG1_0324

12. GMP synthase, EC 6.3.5.2
   H2O + ATP + L-Glutamine + XMP → PPi + AMP + L-Glutamate + 3 H+ + GMP  (cytosol)
   Genes: heb:U063_1357

13. Xanthosine 5'-Phosphate Phosphohydrolase, EC 3.1.3.5
   H2O + XMP → Phosphate + Xanthosine  (cytosol)
   Genes: tnr:Thena_1171 or heb:U063_0746

14. ATP:ADP phosphatransferase
   →
   Genes: hpa:HPAG1_0192 Closed in the default model.

15. Gdp Phosphotransferase, EC 2.7.4.6
   GDP + ATP ⇌ ADP + GTP  (cytosol)
   Genes: hpa:HPAG1_0192

16. Atp:Didp Phosphotransferase, EC 2.7.4.6
   dIDP + ATP ⇌ dITP + ADP  (cytosol)
   Genes: hpa:HPAG1_0192

17. 2'-Deoxyinosine-5'-triphosphate pyrophosphohydrolase, EC 3.6.1.-, 3.6.1.19
   H2O + dITP → dIMP + PPi + 2 H+  (cytosol)
   Genes: hhm:BN341_17700

18. Adenylate Cyclase, Nucleus, EC 4.6.1.1
   ATP → cAMP + PPi + H+  (cytosol)
   Genes: lep:Lepto7376_4199 or oni:Osc7112_4342

19. Adenosine 3',5'-Phosphate 5'-Nucleotidohydrolase, Nucleus, EC 3.1.4.17, 3.1.4.53
   H2O + cAMP → AMP + H+  (cytosol)
   Genes: nga:Ngar_c25140

20. Guanylate Cyclase, Nucleus, EC 4.6.1.1, 4.6.1.2
   GTP → cGMP + PPi + H+  (cytosol)
   Genes: lep:Lepto7376_4199 or oni:Osc7112_4342

21. Deoxyguanosine:orthophosphate ribosyltransferase, EC 2.4.2.1, 2.4.2.4
   Guanine + deoxyribose-1-phosphate → Deoxyguanosine + Phosphate  (cytosol)
   Genes: heb:U063_0174

22. Deoxyinosine:orthophosphate ribosyltransferase, EC 2.4.2.1, 2.4.2.4
   HYXN + deoxyribose-1-phosphate → Deoxyinosine + Phosphate  (cytosol)
   Genes: heb:U063_0174

23. 2'-Deoxyadenosine 5'-monophosphate phosphohydrolase, EC 3.1.3.5
   dAMP + H2O → Phosphate + Deoxyadenosine  (cytosol)
   Genes: hsd:SD1D_2073 or tnr:Thena_1171 or heb:U063_0746

24. Diphosphate 5-Phospho-Alpha-D-Ribosyltransferase, EC 2.4.2.22, 2.4.2.7, 2.4.2.8
   PRPP + Guanine → GMP + PPi + H+  (cytosol)
   Genes: syf:Synpcc7942_2454 or heb:U063_0877 or heb:U063_1039

25. 1-(5'-Phosphoribosyl)-5-Amino-4-Imidazolecarboxamide:Pyrophosphate Phosphoribosyltransferase, EC 2.4.2.7
   5-Amino-4-imidazolecarboxyamide + PRPP → AICAR + PPi + H+  (cytosol)
   Genes: syf:Synpcc7942_2454 or heb:U063_0877

26. APS:ATP adenylyltransferase, EC 2.7.7.53
   APS + ATP → Sulfate + AppppA + H+  (cytosol)
   Genes: trl:A3L10_05800 or hpz:HPKB_0607

27. ADP:ATP adenylyltransferase, EC 2.7.7.53
   ATP + ADP → Phosphate + H+ + AppppA  (cytosol)
   Genes: trl:A3L10_05800 or hpz:HPKB_0607

28. 3.6.4.9-RXN, EC 3.6.1.15, 3.6.1.3, 3.6.1.5
   H2O + ATP → ADP + Phosphate + H+  (cytosol)
   Genes: heb:U063_1277 or heb:U063_1524 or mmet:MCMEM_1767 or ddt:AAY81_02065

29. Sulfate Adenylyltransferase, EC 2.7.7.4
   PPi + APS → ATP + Sulfate  (cytosol)
   Genes: fla:SY85_11130 or ccoi:YSU_00810 or aol:S58_11700 or ahu:A6A40_03165 or pmob:HG718_01310 or bra:BRADO1063

30. XTP pyrophosphohydrolase, EC 3.6.1.-, 3.6.1.19, 3.6.1.66
   XTP + H2O → PPi + 2 H+ + XMP  (cytosol)
   Genes: hhm:BN341_17700

31. GTP diphosphohydrolase (diphosphate-forming), EC 3.6.1.19, 3.6.1.8
   H2O + GTP → PPi + 2 H+ + GMP  (cytosol)
   Genes: hhm:BN341_17700

32. 5'-Nucleotidase, EC 3.1.3.5
   H2O + AMP → Phosphate + Adenosine  (cytosol)
   Genes: tnr:Thena_1171 or heb:U063_0746

33. Purine Nucleoside Phosphorylase, EC 2.4.2.1
   Adenosine + Phosphate ⇌ Adenine + Ribose 1-phosphate  (cytosol)
   Genes: heb:U063_0174

34. Deoxyadenosine:orthophosphate ribosyltransferase, EC 2.4.2.1
   Adenine + deoxyribose-1-phosphate → Deoxyadenosine + Phosphate  (cytosol)
   Genes: heb:U063_0174

35. ADENPRIBOSYLTRAN-RXN, EC 2.4.2.7, 2.4.2.8
   PRPP + Adenine → PPi + AMP + H+  (cytosol)
   Genes: syf:Synpcc7942_2454 or heb:U063_0877

36. Inosine:Phosphate Alpha-D-Ribosyltransferase, EC 2.4.2.1, 2.4.2.15
   HYXN + Ribose 1-phosphate → Inosine + Phosphate  (cytosol)
   Genes: heb:U063_0174

37. Xanthosine:Orthophosphate Ribosyltransferase, EC 2.4.2.-, 2.4.2.1
   XAN + Ribose 1-phosphate → Xanthosine + Phosphate  (cytosol)
   Genes: heb:U063_0174

38. Purine Nucleoside Phosphorylase, EC 2.4.2.1, 2.4.2.15
   Guanine + Ribose 1-phosphate → Guanosine + Phosphate  (cytosol)
   Genes: heb:U063_0174

39. Adenylylsulfate Kinase, EC 2.7.1.25
   ATP + APS ⇌ 3-phosphoadenylylsulfate + ADP + H+  (cytosol)
   Genes: aol:S58_11700 or ahu:A6A40_03165 or pmob:HG718_01310 or bra:BRADO1063

40. Phosphoribosylglycinamide Synthetase, EC 6.3.4.13
   Glycine + 5-Phosphoribosylamine + ATP → GAR + ADP + Phosphate + H+  (cytosol)
   Genes: heb:U063_0128

41. Adp-Ribose Pyrophosphatase, EC 3.6.1.-, 3.6.1.13, 3.6.1.21
   ADPribose + H2O → AMP + 2 H+ + ribose-5-phosphate  (cytosol)
   Genes: ndo:DDD_3093

42. 2'-Deoxyguanosine 5'-diphosphate:oxidized-thioredoxin, EC 1.17.4.1
   GDP + trdrd ⇌ H2O + dGDP + trdox  (cytosol)
   Genes: heb:U063_0984 or heb:U063_1405

43. Dgdp Phosphotransferase, EC 2.7.4.6
   dGDP + ATP ⇌ dGTP + ADP  (cytosol)
   Genes: hpa:HPAG1_0192

44. 2'-Deoxyguanosine 5'-triphosphate diphosphohydrolase, EC 3.6.1.-, 3.6.1.19
   H2O + dGTP → PPi + 2 H+ + dGMP  (cytosol)
   Genes: hhm:BN341_17700

45. 2'-Deoxyguanosine 5'-monophosphate phosphohydrolase, EC 3.1.3.5
   dGMP + H2O → Phosphate + Deoxyguanosine  (cytosol)
   Genes: hsd:SD1D_2073 or tnr:Thena_1171 or heb:U063_0746

46. Dgmp Phosphotransferase, EC 2.7.4.12, 2.7.4.8
   ATP + H+ + dGMP ⇌ ADP + dGDP  (cytosol)
   Genes: hpa:HPAG1_0324

47. 2'-Deoxyadenosine 5'-diphosphate:oxidized-thioredoxin, EC 1.17.4.1
   ADP + trdrd ⇌ H2O + dADP + trdox  (cytosol)
   Genes: heb:U063_0984 or heb:U063_1405

48. Dadp Phosphotransferase, EC 2.7.4.6
   dADP + ATP ⇌ dATP + ADP  (cytosol)
   Genes: hpa:HPAG1_0192

49. Atp:Damp Phosphotransferase, EC 2.7.4.11, 2.7.4.3
   ATP + H+ + dAMP ⇌ ADP + dADP  (cytosol)
   Genes: heb:U063_0922

50. Gtp Diphosphokinase, EC 2.7.6.5
   ATP + GTP ⇌ AMP + 2 H+ + Guanosine 5'-triphosphate,3'-diphosphate  (cytosol)
   Genes: heb:U063_1080

51. Guanosine-5'-Triphosphate,3'-Diphosphate Pyrophosphatase, EC 3.6.1.11, 3.6.1.40
   Guanosine 5'-triphosphate,3'-diphosphate + H2O → Guanosine 3',5'-bis(diphosphate) + Phosphate + H+  (cytosol)
   Genes: heb:U063_0618

52. Guanosine-3',5'-bis(diphosphate) 3'-pyrophosphohydrolase, EC 3.1.7.2
   H2O + Guanosine 3',5'-bis(diphosphate) → PPi + GDP  (cytosol)
   Genes: heb:U063_1080

53. Allantoinase, EC 3.5.2.5
   (S)-(+)-allantoin + H2O → Allantoate + H+  (cytosol)
   Genes: elq:Ga0102493_11601

54. Xmp:Pyrophosphate Phosphoribosyltransferase, EC 2.4.2.22, 2.4.2.8
   PRPP + XAN → PPi + H+ + XMP  (cytosol)
   Genes: heb:U063_1039

55. Adenylokinase, EC 2.7.4.3
   ATP + AMP + H+ ⇌ 2 ADP  (cytosol)
   Genes: heb:U063_0922

56. 2',3'-Cyclic GMP 3'-nucleotidohydrolase, EC 3.1.4.16
   2',3'-Cyclic GMP + H2O ⇌ Gp + H+  (cytosol)
   Genes: heb:U063_0447

57. 3'-nucleotidase (GMP), EC 3.1.3.6
   H2O + Gp → Phosphate + Guanosine  (cytosol)
   Genes: heb:U063_0447

58. 2',3'-Cyclic AMP 3'-nucleotidohydrolase, EC 3.1.4.16
   2',3'-Cyclic AMP + H2O ⇌ 3'-AMP + H+  (cytosol)
   Genes: heb:U063_0447

59. 3'-Adenosine monophosphate phosphohydrolase, EC 3.1.3.6
   H2O + 3'-AMP → Phosphate + Adenosine  (cytosol)
   Genes: heb:U063_0447